Pentose phosphate pathway in an organism or community that the file does not name
Subsystem of JX_bin_5_pep (JianfengLiu1/Biohydrogen_GEMs_iMeta), a genome-scale metabolic model of an organism or community that the file does not name. It holds 12 reactions and 11 genes.
The model file names no subsystems; reactions are grouped by the subsystem or pathway that their identifiers have in BiGG, VMH, KEGG or MetaCyc, so a group may be only a fragment of its pathway.

reaction | equation | compartment | EC | gene rule | PMID
G6PDH1 | D-Glucose 6-phosphate + NAD+ -> 6-phospho-D-glucono-1,5-lactone + H+ + NADH | cytosol | 1.1.1.363, 1.1.1.388 | - | -
PGL: 6-phosphogluconolactonase | 6-phospho-D-glucono-1,5-lactone + H2O -> 6-Phospho-D-gluconate + H+ | cytosol | 3.1.1.31 | JX_bin_5_GM001114 | -
EDD: 6-phosphogluconate dehydratase | 6-Phospho-D-gluconate -> 2-Dehydro-3-deoxy-D-gluconate 6-phosphate + H2O | cytosol | 4.2.1.12 | JX_bin_5_GM001213 | -
EDA: 2-dehydro-3-deoxy-phosphogluconate aldolase | 2-Dehydro-3-deoxy-D-gluconate 6-phosphate -> Glyceraldehyde 3-phosphate + Pyruvate | cytosol | 4.1.2.14, 4.1.2.55 | - | -
TKT1: Transketolase | Alpha-D-Ribose 5-phosphate + D-Xylulose 5-phosphate <-> Glyceraldehyde 3-phosphate + Sedoheptulose 7-phosphate | cytosol | 2.2.1.1 | JX_bin_5_GM000720 or JX_bin_5_GM000721 or JX_bin_5_GM001872 or (JX_bin_5_GM000720 and JX_bin_5_GM000721) | -
TKT2: Transketolase | D-Erythrose 4-phosphate + D-Xylulose 5-phosphate <-> D-Fructose 6-phosphate + Glyceraldehyde 3-phosphate | cytosol | 2.2.1.1 | JX_bin_5_GM000720 or JX_bin_5_GM000721 or JX_bin_5_GM001872 or (JX_bin_5_GM000720 and JX_bin_5_GM000721) | -
PFK_3: Phosphofructokinase (s7p) | ATP + Sedoheptulose 7-phosphate -> ADP + H+ + Sedoheptulose 1,7-bisphosphate | cytosol | 2.7.1.11 | JX_bin_5_GM002016 | -
FBA3: Sedoheptulose 1,7-bisphosphate D-glyceraldehyde-3-phosphate-lyase | Sedoheptulose 1,7-bisphosphate <-> Dihydroxyacetone phosphate + D-Erythrose 4-phosphate | cytosol | 4.1.2.13 | JX_bin_5_GM001030 | -
G6PI: Glucose 6 phosphate isomerase | D-Glucose 6-phosphate <-> Beta D glucose 6 phosphate | cytosol | 5.1.3.15, 5.3.1.9 | JX_bin_5_GM001405 | -
PPM2_2 | 2-deoxy-alpha-D-ribose 1-phosphate -> 2-Deoxy-D-ribose 5-phosphate + 2 H+ | cytosol | - | JX_bin_5_GM000923 | -
RPI: Ribose-5-phosphate isomerase | Alpha-D-Ribose 5-phosphate <-> D-Ribulose 5-phosphate | cytosol | 5.3.1.6 | JX_bin_5_GM001376 | -
RPE: Ribulose 5-phosphate 3-epimerase | D-Ribulose 5-phosphate <-> D-Xylulose 5-phosphate | cytosol | 5.1.3.1 | JX_bin_5_GM001896 | -

Genes: JX_bin_5_GM001213, JX_bin_5_GM001030, JX_bin_5_GM001405, JX_bin_5_GM002016, JX_bin_5_GM001114, JX_bin_5_GM000923, JX_bin_5_GM001896, JX_bin_5_GM001376, JX_bin_5_GM000720, JX_bin_5_GM000721, JX_bin_5_GM001872